One subsystem of 322159.8.PATRIC.KEGGprot.bhi (csbl/cdifficile_diet_interactions), a genome-scale metabolic model of an organism or community that the file does not name: 7 reactions and 5 genes.
The model file names no subsystems; reactions are grouped by the subsystem or pathway that their identifiers have in BiGG, VMH, KEGG or MetaCyc, so a group may be only a fragment of its pathway.
Identifiers like vei:Veis_0353 are KEGG genes, often of other species, which seem to stand in for this genome's matching genes.

- Indole-3-acetamide + H2O => Indoleacetate + NH3 in the cytosol. Indole Acetamide Hydrolase (EC 3.5.1.4), encoded by vei:Veis_0353 or lagg:B0E33_10030 or ssr:SALIVB_1013.
- 5-Hydroxy-N-formylkynurenine + H2O <=> 5-Hydroxykynurenine + Formate + H+ in the cytosol. Aryl-formylamine amidohydrolase (EC 3.5.1.9), encoded by smu:SMU_1172c.
- N-Formylkynurenine + H2O <=> L-Kynurenine + Formate + H+ in the cytosol. Arylformamidase (EC 3.5.1.9), encoded by smu:SMU_1172c.
- Formylanthranilate + H2O <=> Anthranilate + Formate + H+ in the cytosol. N-Formylanthranilate amidohydrolase (EC 3.5.1.9), encoded by smu:SMU_1172c.
- o-Aminomuconate + H2O => 4-Oxalocrotonate + NH3 in the cytosol. 2-Aminomuconate Aminohydrolase (EC 3.5.99.5), encoded by scb:SCAB_15171.
- O2 + L-Tryptophan => N-Formylkynurenine in the cytosol. L-tryptophan:oxygen 2,3-oxidoreductase (decyclizing) (EC 1.13.11.11, 1.13.11.52), no gene assigned.
- H2O + N-Formylkynurenine => L-Alanine + H+ + Formylanthranilate in the cytosol. Formylkynurenine hydrolase (EC 3.7.1.3), no gene assigned.

Subsystem: Tryptophan metabolism